Galactose Degradation/Leloir Pathway (SMP0430091)

Organism: Providencia rustigianii DSM 4541
Category: Metabolite Pathway / Metabolic
Propagated by homology from SMP0000903

Description
The degradation of galactose, also known as Leloir pathway, requires 3 main enzymes once Beta-D-galactose has been converted to galactose through an Aldose-1-epimerase. These are: galactokinase , galactose-1-phosphate uridylyltransferase and UDP-glucose 4-epimerase. Beta-D-galactose can be uptaken from the environment through a galactose proton symporter. It can also be produced by lactose degradation involving a lactose permease to uptake lactose from the environment and a beta-galactosidase to turn lactose into Beta-D-galactose. Galactose is degraded through the following process: Beta-D-galactose is introduced into the cytoplasm through a galactose proton symporter, or it can be synthesized from an alpha lactose that is introduced into the cytoplasm through a lactose permease. Alpha lactose interacts with water through a beta-galactosidase resulting in a beta-D-glucose and beta-D-galactose. Beta-D-galactose is isomerized into D-galactose. D-Galactose undergoes phosphorylation through a galactokinase, hence producing galactose 1 phosphate. On the other side of the pathway, a gluose-1-phosphate (product of the interaction of alpha-D-glucose 6-phosphate with a phosphoglucomutase resulting in a alpha-D-glucose-1-phosphate, an isomer of Glucose 1-phosphate, or an isomer of Beta-D-glucose 1-phosphate) interacts with UTP and a hydrogen ion in order to produce a uridine diphosphate glucose. This is followed by the interaction of galactose-1-phosphate with an established amount of uridine diphosphate glucose through a galactose-1-phosphate uridylyltransferase, which in turn output a glucose-1-phosphate and a uridine diphosphate galactose. The glucose -1-phosphate is transformed into a uridine diphosphate glucose through UTP--glucose-1-phosphate uridylyltransferase. The product, uridine diphosphate glucose, can undergo a reversible reaction in which it can be turned into uridine diphosphategalactose through an UDP-glucose 4-epimerase, and so the cycle can keep going as long as more lactose or galactose is imported into the cell.